One subsystem of AGORA2 Mycobacterium abscessus 3A 0930 S, a genome-scale metabolic model of Mycobacterium abscessus 3A 0930 S, version 2.01: 9 reactions and 14 genes.
Reactions are grouped by the subsystem they have in other AGORA2 strains.

- L-alanine + H2O + NAD+ -> H+ + NADH + Ammonium + Pyruvate in the cytoplasm. L-alanine dehydrogenase (EC 1.4.1.1), encoded by 1001719.3.3160.peg.
- 2-methyl-3-oxopropanoate + L-alanine <-> (S)-3-aminoisobutyric acid + Pyruvate in the cytoplasm. ala-L[c]:3-oxopropanoate aminotransferase (EC 2.6.1.18), encoded by HJ92_RS09110.
- L-alanine <-> D-alanine in the cytoplasm. Alanine Racemase (EC 5.1.1.1), encoded by 1001719.3.3812.peg.
- 2 D-alanine + ATP -> ADP + D-Alanyl-D-alanine + H+ + phosphate in the cytoplasm. D-alanine--D-alanine ligase (EC 6.3.2.4), no gene assigned.
- N(omega)-(L-Arginino)succinate <-> L-arginine + Fumarate in the cytoplasm. Argininosuccinate Lyase (EC 4.3.2.1), encoded by 1001719.3.1954_26.peg or 1001719.3.2461_25.peg.
- L-aspartate + ATP + L-citrulline -> AMP + N(omega)-(L-Arginino)succinate + H+ + Diphosphate in the cytoplasm. Argininosuccinate Synthase (EC 6.3.4.5), encoded by 1001719.3.1953_23.peg.
- L-aspartate + ATP + L-glutamine + H2O -> AMP + L-asparagine + L-glutamate + H+ + Diphosphate in the cytoplasm. Asparagine Synthase (Glutamine-Hydrolysing) (EC 6.3.5.4), encoded by 1001719.3.1574_11.peg.
- L-asparagine + H2O -> L-aspartate + Ammonium in the cytoplasm. L-Asparagine Amidohydrolase / Cyanoamino Acid Metabolism / Nitrogen Metabolism Ec:3.5.1.1 Ec:3.5.1.38, encoded by 1001719.3.2726_15.peg.
- 2-Oxoglutarate + L-aspartate <-> L-glutamate + Oxaloacetate in the cytoplasm. Aspartate Transaminase (EC 2.6.1.1), encoded by 1001719.3.3455.peg or 1001719.3.3655.peg or 1001719.3.394.peg or 1001719.3.427.peg or 1001719.3.4436.peg or 1001719.3.91.peg.

Subsystem: Alanine and aspartate metabolism